997890.6 (emmamglass/ProbioticsAndWomensHealth): Galactose metabolism
Organism: Bacteroides uniformis CL03T12C37
20 reactions and 54 genes.
The model file names no subsystems; reactions are grouped by the subsystem or pathway that their identifiers have in BiGG, VMH, KEGG or MetaCyc, so a group may be only a fragment of its pathway.
The model names genes by KEGG entries, such as bun:Bun01g_19170. These are probably homologs, not this organism's own genes.

1. Lactose galactohydrolase, EC 3.2.1.108
   beta-Lactose + H2O <-> beta D-Galactose + ALPHA-D-GLUCOSE  (cytosol)
   Genes: bun:Bun01g_19170 or bun:Bun01g_03890 or marf:CJ739_723 or bun:Bun01g_03960 or bhl:Bache_0603 or vbh:CMV30_06060 or bun:Bun01g_04680 or bun:Bun01g_02710 or bun:Bun01g_04650 or bun:Bun01g_14850 or bis:DXK01_003860 or bzg:C4H11_02260 or alus:STSP2_02529 or mum:FCL38_10390 or lrs:PX52LOC_03356 or bun:Bun01g_09460 or alus:STSP2_02465 or fmg:HYN48_03960 or bun:Bun01g_08480 or bun:Bun01g_10570 or bun:Bun01g_03980 or tsc:TSC_c19250 or bun:Bun01g_00360

2. Sucrose Alpha-Glucohydrolase, EC 3.2.1.10, 3.2.1.20, 3.2.1.26
   Sucrose + H2O <-> D-Fructose + ALPHA-D-GLUCOSE  (cytosol)
   Genes: bun:Bun01g_01050 or gwc:GWCH70_0704 or bun:Bun01g_28670 or bun:Bun01g_03950 or bun:Bun01g_18140 or bvu:BVU_0133 or bis:DXK01_013485 or bun:Bun01g_08100 or gsr:GS3922_12440 or bun:Bun01g_08500 or bun:Bun01g_02740 or pgo:FSB84_14530 or acm:AciX9_0202 or hyj:FHG12_11455

3. Stachyose Fructohydrolase, EC 3.2.1.26
   Stachyose + H2O <-> Manninotriose + D-Fructose  (cytosol)
   Genes: bun:Bun01g_18140

4. Raffinose Fructohydrolase, EC 3.2.1.26
   Melitose + H2O <-> Melibiose + D-Fructose  (cytosol)
   Genes: bun:Bun01g_18140

5. Melibiose Galactohydrolase, EC 3.2.1.22
   H2O + Melibiose <-> alpha-D-Galactose + ALPHA-D-GLUCOSE  (cytosol)
   Genes: bun:Bun01g_01040 or bcel:BcellWH2_00729 or rdp:RD2015_1133 or psac:PSM36_3059 or bun:Bun01g_23620 or scn:Solca_1514

6. R06070, EC 3.2.1.-, 3.2.1.22
   H2O + Melitose <-> Sucrose + alpha-D-Galactose  (cytosol)
   Genes: bun:Bun01g_01040 or bcel:BcellWH2_00729 or rdp:RD2015_1133 or psac:PSM36_3059 or bun:Bun01g_23620 or scn:Solca_1514

7. R03634, EC 3.2.1.22
   H2O + Stachyose <-> Melitose + alpha-D-Galactose  (cytosol)
   Genes: bun:Bun01g_01040 or bcel:BcellWH2_00729 or rdp:RD2015_1133 or psac:PSM36_3059 or bun:Bun01g_23620 or scn:Solca_1514

8. Manninotriose Galactohydrolase, EC 3.2.1.22
   H2O + Manninotriose <-> Galactose + Melibiose  (cytosol)
   Genes: bun:Bun01g_01040 or bcel:BcellWH2_00729 or rdp:RD2015_1133 or psac:PSM36_3059 or bun:Bun01g_23620 or scn:Solca_1514

9. ATP:D-galactose 1-phosphotransferase, EC 2.7.1.6
   ATP + Galactose <-> D-Galactose 1-phosphate + ADP + H+  (cytosol)
   Genes: bun:Bun01g_21820

10. Galactosylglycerol Galactohydrolase, EC 3.2.1.22
   Galactosylglycerol + H2O <-> Glycerol + Galactose  (cytosol)
   Genes: bun:Bun01g_01040 or bcel:BcellWH2_00729 or rdp:RD2015_1133 or psac:PSM36_3059 or bun:Bun01g_23620 or scn:Solca_1514

11. Melibiitol Galactohydrolase, EC 3.2.1.22
   Melibiitol + H2O <-> Sorbitol + Galactose  (cytosol)
   Genes: bun:Bun01g_01040 or bcel:BcellWH2_00729 or rdp:RD2015_1133 or psac:PSM36_3059 or bun:Bun01g_23620 or scn:Solca_1514

12. Epimelibiose Galactohydrolase, EC 3.2.1.22
   Epimelibiose + H2O <-> D-Mannose + Galactose  (cytosol)
   Genes: bun:Bun01g_01040 or bcel:BcellWH2_00729 or rdp:RD2015_1133 or psac:PSM36_3059 or bun:Bun01g_23620 or scn:Solca_1514

13. 3-O-Alpha-D-Galactosyl-1D-Myo-Inositol Galactohydrolase, EC 3.2.1.22
   Galactinol + H2O <-> Galactose + L-Inositol  (cytosol)
   Genes: bun:Bun01g_01040 or bcel:BcellWH2_00729 or rdp:RD2015_1133 or psac:PSM36_3059 or bun:Bun01g_23620 or scn:Solca_1514

14. Protein-N(pai)-phosphohistidine:sugar N(pai)-phosphotransferase, EC 2.7.1.69
   Dulcose + Protein N-pros-phosphohistidine <-> Galactitol 1-phosphate + Protein histidine  (cytosol)
   Genes: bun:Bun01g_15850

15. 4-epimerase, EC 5.1.3.2
   UDP-glucose <-> UDP-galactose  (cytosol)
   Genes: bvs:BARVI_07710 or bun:Bun01g_26820 or thin:CRN91_03465 or mdn:JT25_008190

16. UDP-D-galactopyranose furanomutase, EC 5.4.99.9
   UDP-galactose <-> UDP-D-galacto-1,4-furanose  (cytosol)
   Genes: cyj:Cyan7822_5882 or masw:AM586_07400

17. CTP:D-Tagatose 6-phosphate 1-phosphotransferase, EC 2.7.1.11
   D-Tagatose 6-phosphate + CTP <-> D-Tagatose 1,6-biphosphate + H+ + CDP  (cytosol)
   Genes: bun:Bun01g_37660 or bth:BT_1102

18. ITP:D-Tagatose 6-phosphate 1-phosphotransferase, EC 2.7.1.11
   ITP + D-Tagatose 6-phosphate <-> IDP + H+ + D-Tagatose 1,6-biphosphate  (cytosol)
   Genes: bun:Bun01g_37660 or bth:BT_1102

19. UTP:D-Tagatose 6-phosphate 1-phosphotransferase, EC 2.7.1.11
   UTP + D-Tagatose 6-phosphate <-> UDP + H+ + D-Tagatose 1,6-biphosphate  (cytosol)
   Genes: bun:Bun01g_37660 or bth:BT_1102

20. ATP:D-tagatose-6-phosphate 1-phosphotransferase, EC 2.7.1.11, 2.7.1.144, 2.7.1.56
   ATP + D-Tagatose 6-phosphate <-> ADP + H+ + D-Tagatose 1,6-biphosphate  (cytosol)
   Genes: bun:Bun01g_37660 or bth:BT_1102 or bun:Bun01g_09680

Genes: bun:Bun01g_19170, bun:Bun01g_03890, marf:CJ739_723, bun:Bun01g_03960, bhl:Bache_0603, vbh:CMV30_06060, bun:Bun01g_04680, bun:Bun01g_02710, bun:Bun01g_04650, bun:Bun01g_14850, bis:DXK01_003860, bzg:C4H11_02260, alus:STSP2_02529, mum:FCL38_10390, lrs:PX52LOC_03356, bun:Bun01g_09460, alus:STSP2_02465, fmg:HYN48_03960, bun:Bun01g_08480, bun:Bun01g_10570, bun:Bun01g_03980, tsc:TSC_c19250, bun:Bun01g_00360, bun:Bun01g_15850, bvs:BARVI_07710, bun:Bun01g_26820, thin:CRN91_03465, mdn:JT25_008190, bun:Bun01g_21820, bun:Bun01g_37660, bth:BT_1102, bun:Bun01g_09680, bun:Bun01g_01050, gwc:GWCH70_0704, bun:Bun01g_28670, bun:Bun01g_03950, bun:Bun01g_18140, bvu:BVU_0133, bis:DXK01_013485, bun:Bun01g_08100, gsr:GS3922_12440, bun:Bun01g_08500, bun:Bun01g_02740, pgo:FSB84_14530, acm:AciX9_0202, hyj:FHG12_11455, cyj:Cyan7822_5882, masw:AM586_07400, bun:Bun01g_01040, bcel:BcellWH2_00729, rdp:RD2015_1133, psac:PSM36_3059, bun:Bun01g_23620, scn:Solca_1514